Cecum.out.p_ctg.gfa.seq.fa.len.circular.fa.120 (ParkinsonLab/ChickenGIT_modeling): formaldehyde assimilation I (serine pathway)
Organism: an organism or community that the file does not name
5 reactions and 2 genes.

1. 2-phospho-D-glycerate hydro-lyase (phosphoenolpyruvate-forming), EC 4.2.1.11
   2-Phospho-D-glycerate ⇌ H2O + Phosphoenolpyruvate  (cytosol)
   Genes: Cecum_out_p_ctg_gfa_seq_fa_len_circular__1481779_1483014
   KEGG R00658; MetaNetX MNXR97932

2. 2-Phospho-D-glycerate 2,3-phosphomutase, EC 5.4.2.12
   2-Phospho-D-glycerate ⇌ 3-Phosphoglycerate  (cytosol)
   Genes: Cecum_out_p_ctg_gfa_seq_fa_len_circular__1784693_1783200
   KEGG R01518; MetaNetX MNXR102547

3. 3-Phospho-D-erythronate hydro-lyase, EC 4.2.1.11
   3-Phospho-D-erythronate ⇌ H2O + Phosphoenol-4-deoxy-3-tetrulosonate  (cytosol)
   Genes: Cecum_out_p_ctg_gfa_seq_fa_len_circular__1481779_1483014
   KEGG R04206; MetaNetX MNXR108733

4. 5,10-Methylenetetrahydrofolate:glycine hydroxymethyltransferase, EC 2.1.2.1
   H2O + Glycine + 5-10-Methylenetetrahydrofolate ⇌ Tetrahydrofolate + L-Serine  (cytosol)
   KEGG R00945; MetaNetX MNXR100142

5. 5,10-methylenetetrahydromethanopterin:glycine hydroxymethyltransferase, EC 2.1.2.1
   L-Serine + H4MPT → H2O + Glycine + 5,10-Methylenetetrahydromethanopterin  (cytosol) Closed in the default model.